One subsystem of Lactobacillus reuteri strain LTH5448 (Tjmoutinho/Lactobacillus), a genome-scale metabolic model of Limosilactobacillus reuteri: 10 reactions and 5 genes.
The model file names no subsystems; reactions are grouped by the subsystem or pathway that their identifiers have in BiGG, VMH, KEGG or MetaCyc, so a group may be only a fragment of its pathway.

1. L-Tyrosine:2-oxoglutarate aminotransferase, EC 2.6.1.1, 2.6.1.5, 2.6.1.57
   2-Oxoglutarate + L-Tyrosine ⇌ L-Glutamate + p-hydroxyphenylpyruvate  (cytosol)
   Genes: 1598__SBML_DOT]SBML_DOT__peg_._1979 or 1598__SBML_DOT]SBML_DOT__peg_._24

2. (1R,6R)-6-hydroxy-2-succinylcyclohexa-2,4-diene-1-carboxylate hydrolyase (2-succinylbenzoate-forming), EC 4.2.1.113
   SHCHC → H2O + Succinylbenzoate  (cytosol)
   Genes: 1598__SBML_DOT]SBML_DOT__peg_._1122

3. O-Succinylbenzoate:CoA ligase (AMP-forming), EC 6.2.1.26
   ATP + CoA + Succinylbenzoate → PPi + AMP + H+ + Succinylbenzoyl-CoA  (cytosol)
   Genes: 1598__SBML_DOT]SBML_DOT__peg_._1688

4. 4-(2-carboxyphenyl)-4-oxobutanoyl-CoA dehydratase (cyclizing), EC 4.1.3.36
   H+ + Succinylbenzoyl-CoA → H2O + 1,4-Dihydroxy-2-naphthoyl-CoA  (cytosol)
   Genes: 1598__SBML_DOT]SBML_DOT__peg_._1689

5. all-trans-octaprenyl-diphosphate:4-hydroxybenzoate 3-octaprenyltransferase, EC 2.5.1.-, 2.5.1.39
   4-Hydroxybenzoate + Farnesylfarnesylgeraniol → PPi + H+ + 3-Octaprenyl-4-hydroxybenzoate  (cytosol)

6. 3-octaprenyl-4-hydroxybenzoate carboxy-lyase, EC 4.1.1.-
   H+ + 3-Octaprenyl-4-hydroxybenzoate → CO2 + 2-Octaprenylphenol  (cytosol)

7. rxn03397_c, EC 2.1.1.201
   S-Adenosyl-L-methionine + 2-Octaprenyl-6-methoxy-1,4-benzoquinone → S-Adenosyl-homocysteine + H+ + 2-Octaprenyl-3-methyl-6-methoxy-1,4-benzoquinone  (cytosol)

8. 2-Octaprenyl-3-methyl-6-methoxy-1,4-benzoquinone ,NADPH2:oxygen oxidoreductase, EC 1.14.13.-
   NADPH + O2 + H+ + 2-Octaprenyl-3-methyl-6-methoxy-1,4-benzoquinone → H2O + NADP + 2-Octaprenyl-3-methyl-5-hydroxy-6-methoxy-1,4-benzoquinone  (cytosol)

9. 3-demethylubiquinone-9 3-o-methyltransferase, EC 2.1.1.64
   S-Adenosyl-L-methionine + 2-Octaprenyl-3-methyl-5-hydroxy-6-methoxy-1,4-benzoquinone → S-Adenosyl-homocysteine + H+ + Ubiquinone-8  (cytosol)

10. S-adenosyl-L-methionine:3-(all-trans-octaprenyl)benzene-1,2-diol 2-O-methyltransferase, EC 2.1.1.222
   S-Adenosyl-L-methionine + 2-Octaprenyl-6-hydroxyphenol → S-Adenosyl-homocysteine + H+ + 2-Octaprenyl-6-methoxyphenol  (cytosol)

Genes: 1598__SBML_DOT]SBML_DOT__peg_._1979, 1598__SBML_DOT]SBML_DOT__peg_._24, 1598__SBML_DOT]SBML_DOT__peg_._1689, 1598__SBML_DOT]SBML_DOT__peg_._1688, 1598__SBML_DOT]SBML_DOT__peg_._1122

Subsystem: Ubiquinone and other terpenoid-quinone biosynthesis